Thiomicrospira_denitrificans_ATCC_33889_SEED_model (yw595/SEED): Fatty Acid Biosynthesis FASII
Organism: Sulfurimonas denitrificans DSM 1251
33 reactions and 11 genes.

reaction | equation | compartment | EC | gene rule | PMID
rxn05338: (3R)-3-Hydroxydecanoyl-[acyl-carrier-protein]:NADP+ oxidoreductase | NADP + (R)-3-Hydroxydecanoyl-[acyl-carrier protein] <=> NADPH + H+ + 3-oxodecanoyl-acp | cytosol | 1.1.1.100 | peg.1098 | -
rxn05333: (3R)-3-Hydroxybutanoyl-[acyl-carrier-protein] hydro-lyase | (R)-3-Hydroxydecanoyl-[acyl-carrier protein] <=> H2O + (2E)-Decenoyl-[acp] | cytosol | 2.3.1.85 | peg.784 | -
rxn05327: Decanoyl-[acyl-carrier protein]:malonyl-CoA | NADH + H+ + (2E)-Decenoyl-[acp] => NAD + Decanoyl-ACP | cytosol | 1.3.1.9 | peg.1379 | -
rxn05348: Decanoyl-[acyl-carrier protein]:malonyl-[acyl-carrier-protein] | H+ + Decanoyl-ACP + Malonyl-acyl-carrierprotein- => CO2 + 3-oxododecanoyl-acp + ACP | cytosol | 2.3.1.41 | peg.1094 and peg.1399 | -
rxn05340: (3R)-3-Hydroxydodecanoyl-[acyl-carrier-protein]:NADP+ oxidoreductase | NADP + D-3-Hydroxydodecanoyl-[acp] <=> NADPH + H+ + 3-oxododecanoyl-acp | cytosol | 1.1.1.100 | peg.1098 | -
rxn06023: CoA:apo-[acyl-carrier-protein] pantetheinephosphotransferase | CoA + apo-ACP <=> Adenosine 3-5-bisphosphate + ACP | cytosol | 2.7.8.-, 2.7.8.7 | peg.1130 | -
rxn05349: acetyl-CoA:[acyl-carrier-protein] S-acetyltransferase | Acetyl-CoA + ACP <=> CoA + Acetyl-ACP | cytosol | 2.3.1.180 | peg.1094 and peg.1399 | -
rxn05347: Acyl-[acyl-carrier-protein]:malonyl-[acyl-carrier-protein] | H+ + Malonyl-acyl-carrierprotein- + Acetyl-ACP => CO2 + Acetoacetyl-ACP + ACP | cytosol | 2.3.1.41 | peg.1094 and peg.1399 | -
rxn05339: (3R)-3-Hydroxybutanoyl-[acyl-carrier protein]:NADP+ oxidoreductase | NADP + (R)-3-Hydroxybutanoyl-[acyl-carrier protein] <=> NADPH + H+ + Acetoacetyl-ACP | cytosol | 1.1.1.100 | peg.1098 | -
rxn05465: malonyl-ACP:[acyl-carrier-protein] transferase | Malonyl-CoA + ACP <=> CoA + Malonyl-acyl-carrierprotein- | cytosol | 2.3.1.39 | peg.683 | -
rxn05346: butyryl-[acyl-carrier protein]:malonyl-[acyl-carrier-protein] | H+ + Butyryl-ACP + Malonyl-acyl-carrierprotein- => CO2 + 3-Oxohexanoyl-[acp] + ACP | cytosol | 2.3.1.41 | peg.1094 and peg.1399 | -
rxn05337: (3R)-3-Hydroxyhexanoyl-[acyl-carrier-protein]:NADP+ oxidoreductase | NADP + D-3-Hydroxyhexanoyl-[acp] <=> NADPH + H+ + 3-Oxohexanoyl-[acp] | cytosol | 1.1.1.100 | peg.1098 | -
rxn05344: Tetradecanoyl-[acyl-carrier protein]:malonyl-[acyl-carrier-protein] | H+ + Myristoyl-ACP + Malonyl-acyl-carrierprotein- => CO2 + 3-oxohexadecanoyl-acp + ACP | cytosol | 2.3.1.41 | peg.1094 and peg.1399 | -
rxn05336: (3R)-3-Hydroxypalmitoyl-[acyl-carrier-protein]:NADP+ oxidoreductase | NADP + R-3-hydroxypalmitoyl-acyl-carrierprotein- <=> NADPH + H+ + 3-oxohexadecanoyl-acp | cytosol | 1.1.1.100 | peg.1098 | -
rxn05350: hexanoyl-[acyl-carrier protein]:malonyl-[acyl-carrier-protein] | H+ + Hexanoyl-ACP + Malonyl-acyl-carrierprotein- => CO2 + 3-oxooctanoyl-acp + ACP | cytosol | 2.3.1.41 | peg.1094 and peg.1399 | -
rxn05341: (3R)-3-Hydroxyoctanoyl-[acyl-carrier-protein]:NADP+ oxidoreductase | NADP + (R)-3-Hydroxyoctanoyl-[acyl-carrier protein] <=> NADPH + H+ + 3-oxooctanoyl-acp | cytosol | 1.1.1.100 | peg.1098 | -
rxn05345: dodecanoyl-[acyl-carrier-protein]:malonyl-[acyl-carrier-protein] | H+ + Dodecanoyl-ACP + Malonyl-acyl-carrierprotein- => CO2 + 3-oxotetradecanoyl-acp + ACP | cytosol | 2.3.1.41 | peg.1094 and peg.1399 | -
rxn05342: (3R)-3-Hydroxytetradecanoyl-[acyl-carrier-protein]:NADP+ | NADP + HMA <=> NADPH + H+ + 3-oxotetradecanoyl-acp | cytosol | 1.1.1.100 | peg.1098 | -
rxn05343: Octanoyl-[acyl-carrier protein]:malonyl-[acyl-carrier-protein] | H+ + Octanoyl-ACP + Malonyl-acyl-carrierprotein- => CO2 + 3-oxodecanoyl-acp + ACP | cytosol | 2.3.1.41 | peg.1094 and peg.1399 | -
rxn05330: (3R)-3-Hydroxybutanoyl-[acyl-carrier-protein] hydro-lyase | D-3-Hydroxyhexanoyl-[acp] <=> H2O + (2E)-Hexenoyl-[acp] | cytosol | 2.3.1.85 | peg.784 | -
rxn05326: Hexanoyl-[acyl-carrier protein]:malonyl-CoA | NADH + H+ + (2E)-Hexenoyl-[acp] => NAD + Hexanoyl-ACP | cytosol | 1.3.1.9 | peg.1379 | -
rxn05332: (3R)-3-Hydroxypalmitoyl-[acyl-carrier-protein] hydro-lyase | R-3-hydroxypalmitoyl-acyl-carrierprotein- <=> H2O + (2E)-Hexadecenoyl-[acp] | cytosol | 2.3.1.85 | peg.784 | -
rxn05328: Hexadecanoyl-[acyl-carrier protein]:malonyl-CoA | NADH + H+ + (2E)-Hexadecenoyl-[acp] => NAD + hexadecanoyl-acp | cytosol | 1.3.1.9 | peg.1379 | -
rxn05329: (3R)-3-Hydroxybutanoyl-[acyl-carrier-protein] hydro-lyase | (R)-3-Hydroxybutanoyl-[acyl-carrier protein] <=> H2O + But-2-enoyl-[acyl-carrier protein] | cytosol | 4.2.1.58 | peg.784 | -
rxn05322: Butyryl-[acyl-carrier protein]:malonyl-CoA | NADH + H+ + But-2-enoyl-[acyl-carrier protein] => NAD + Butyryl-ACP | cytosol | 1.3.1.9 | peg.1379 | -
rxn05335: (3R)-3-Hydroxypalmitoyl-[acyl-carrier-protein] hydro-lyase | HMA <=> H2O + (2E)-Tetradecenoyl-[acp] | cytosol | 2.3.1.85 | peg.784 | -
rxn05323: Tetradecanoyl-[acyl-carrier protein]:malonyl-CoA | NADH + H+ + (2E)-Tetradecenoyl-[acp] => NAD + Myristoyl-ACP | cytosol | 1.3.1.9 | peg.1379 | -
rxn05334: (3R)-3-Hydroxybutanoyl-[acyl-carrier-protein] hydro-lyase | (R)-3-Hydroxyoctanoyl-[acyl-carrier protein] <=> H2O + (2E)-Octenoyl-[acp] | cytosol | 2.3.1.85 | peg.784 | -
rxn05325: Octanoyl-[acyl-carrier protein]:malonyl-CoA | NADH + H+ + (2E)-Octenoyl-[acp] => NAD + Octanoyl-ACP | cytosol | 1.3.1.9 | peg.1379 | -
rxn05331: (3R)-3-Hydroxybutanoyl-[acyl-carrier-protein] hydro-lyase | D-3-Hydroxydodecanoyl-[acp] <=> H2O + (2E)-Dodecenoyl-[acp] | cytosol | 2.3.1.85 | peg.784 | -
rxn05324: Dodecanoyl-[acyl-carrier protein]:malonyl-CoA | NADH + H+ + (2E)-Dodecenoyl-[acp] => NAD + Dodecanoyl-ACP | cytosol | 1.3.1.9 | peg.1379 | -
rxn06673: Acetyl-CoA:carbon-dioxide ligase (ADP-forming) | Acetyl-CoA + Carboxybiotin-carboxyl-carrier protein <=> Malonyl-CoA + Holo-[carboxylase] | cytosol | 6.4.1.2 | peg.1093 and peg.339 | -
rxn06672: biotin-carboxyl-carrier-protein:carbon-dioxide ligase (ADP-forming) | ATP + H2CO3 + Holo-[carboxylase] <=> ADP + Phosphate + H+ + Carboxybiotin-carboxyl-carrier protein | cytosol | 6.3.4.14 | peg.1900 and peg.701 | -

Genes: peg.1379, peg.1094, peg.1399, peg.1098, peg.784, peg.1093, peg.339, peg.1130, peg.1900, peg.701, peg.683